One subsystem of iYL1228 strain model KP5649, a genome-scale metabolic model of Klebsiella pneumoniae strain KP5649: 240 reactions and 5 genes (part 2 of 2).

119. Glycerol-3-phosphate transport via diffusion (extracellular to periplasm)
   Glycerol 3-phosphate [extracellular space] ⇌ Glycerol 3-phosphate [periplasm]
   Genes: ompC or KPN_02430 or ompF or ompN

120. D-glycerate transport via diffusion (extracellular to periplasm)
   (R)-Glycerate [extracellular space] ⇌ (R)-Glycerate [periplasm]
   Genes: ompC or KPN_02430 or ompF or ompN

121. Glycolate transport via diffusion (extracellular to periplasm)
   Glycolate C2H3O3 [extracellular space] ⇌ Glycolate C2H3O3 [periplasm]
   Genes: ompC or KPN_02430 or ompF or ompN

122. Glycerol transport via diffusion (extracellular to periplasm)
   Glycerol [extracellular space] ⇌ Glycerol [periplasm]
   Genes: ompC or KPN_02430 or ompF or ompN

123. Glycine transport via diffusion (extracellular to periplasm)
   Glycine [extracellular space] ⇌ Glycine [periplasm]
   Genes: ompC or KPN_02430 or ompF or ompN

124. GMP transport via diffusion (extracellular to periplasm)
   GMP C10H12N5O8P [extracellular space] ⇌ GMP C10H12N5O8P [periplasm]
   Genes: ompC or KPN_02430 or ompF or ompN

125. Guanosine transport via diffusion (extracellular to periplasm)
   Guanosine [extracellular space] ⇌ Guanosine [periplasm]
   Genes: ompC or KPN_02430 or ompF or ompN

126. Glutathione (ox) transport via diffusion (extracellular to periplasm)
   Oxidized glutathione [extracellular space] ⇌ Oxidized glutathione [periplasm]
   Genes: ompC or KPN_02430 or ompF or ompN

127. Glutathione transport via diffusion (extracellular to periplasm)
   Reduced glutathione [extracellular space] ⇌ Reduced glutathione [periplasm]
   Genes: ompC or KPN_02430 or ompF or ompN

128. GTP transport via diffusion (extracellular to periplasm)
   GTP C10H12N5O14P3 [extracellular space] ⇌ GTP C10H12N5O14P3 [periplasm]
   Genes: ompC or KPN_02430 or ompF or ompN

129. Hydrogen peroxide transport via diffusion (external)
   Hydrogen peroxide [extracellular space] ⇌ Hydrogen peroxide [periplasm]
   Genes: ompC or KPN_02430 or ompF or ompN

130. H2s transport via diffusion (extracellular to periplasm)
   Hydrogen sulfide [extracellular space] ⇌ Hydrogen sulfide [periplasm]
   Genes: ompC or KPN_02430 or ompF or ompN

131. Hydrogen transport via diffusion (extracellular to periplasm)
   Hydrogen [extracellular space] ⇌ Hydrogen [periplasm]
   Genes: ompC or KPN_02430 or ompF or ompN

132. 3-hydroxycinnamic acid transport via diffusion (extracellular to periplasm)
   3-hydroxycinnamic acid [extracellular space] ⇌ 3-hydroxycinnamic acid [periplasm]
   Genes: ompC or KPN_02430 or ompF or ompN

133. Mercury (Hg+2) transport via diffusion (extracellular to periplasm)
   Mercury charged 2 Hg [extracellular space] ⇌ Mercury charged 2 Hg [periplasm]
   Genes: ompC or KPN_02430 or ompF or ompN

134. L-histidine transport via diffusion (extracellular to periplasm)
   L-Histidine [extracellular space] ⇌ L-Histidine [periplasm]
   Genes: ompC or KPN_02430 or ompF or ompN

135. L-homoserine transport via diffusion (extracellular to periplasm)
   L-Homoserine [extracellular space] ⇌ L-Homoserine [periplasm]
   Genes: ompC or KPN_02430 or ompF or ompN

136. 3-(3-hydroxyphenyl)propionate transport via diffusion (extracellular to periplasm)
   3-(3-hydroxy-phenyl)propionate [extracellular space] ⇌ 3-(3-hydroxy-phenyl)propionate [periplasm]
   Genes: ompC or KPN_02430 or ompF or ompN

137. Hexanoate transport via diffusion (extracellular to periplasm)
   Hexanoate (n-C6:0) [periplasm] → Hexanoate (n-C6:0) [extracellular space]
   Genes: ompC or KPN_02430 or ompF or ompN

138. Hypoxanthine transport via diffusion (extracellular to periplasm)
   Hypoxanthine [extracellular space] ⇌ Hypoxanthine [periplasm]
   Genes: ompC or KPN_02430 or ompF or ompN

139. Proton transport via diffusion (extracellular to periplasm)
   H+ [extracellular space] ⇌ H+ [periplasm]
   Genes: ompC or KPN_02430 or ompF or ompN

140. L-idonate transport via diffusion (extracellular to periplasm)
   L-Idonate [extracellular space] ⇌ L-Idonate [periplasm]
   Genes: ompC or KPN_02430 or ompF or ompN

141. L-isoleucine transport via diffusion (extracellular to periplasm)
   L-Isoleucine [extracellular space] ⇌ L-Isoleucine [periplasm]
   Genes: ompC or KPN_02430 or ompF or ompN

142. IMP transport via diffusion (extracellular to periplasm)
   IMP C10H11N4O8P [extracellular space] ⇌ IMP C10H11N4O8P [periplasm]
   Genes: ompC or KPN_02430 or ompF or ompN

143. Indole transport via diffusion (extracellular to periplasm)
   Indole [extracellular space] ⇌ Indole [periplasm]
   Genes: ompC or KPN_02430 or ompF or ompN

144. Inositol transport via diffusion (extracellular to periplasm)
   Myo-Inositol [extracellular space] ⇌ Myo-Inositol [periplasm]
   Genes: ompC or KPN_02430 or ompF or ompN

145. Isethionate transport via diffusion (extracellular to periplasm)
   Isethionic acid [extracellular space] ⇌ Isethionic acid [periplasm]
   Genes: ompC or KPN_02430 or ompF or ompN

146. Potassium transport via diffusion (extracellular to periplasm)
   Potassium [extracellular space] ⇌ Potassium [periplasm]
   Genes: ompC or KPN_02430 or ompF or ompN

147. L-lactate transport via diffusion (extracellular to periplasm)
   L-Lactate [extracellular space] ⇌ L-Lactate [periplasm]
   Genes: ompC or KPN_02430 or ompF or ompN

148. Lactose transport via diffusion (extracellular to periplasm)
   Lactose C12H22O11 [extracellular space] ⇌ Lactose C12H22O11 [periplasm]
   Genes: ompC or KPN_02430 or ompF or ompN

149. L-leucine transport via diffusion (extracellular to periplasm)
   L-Leucine [extracellular space] ⇌ L-Leucine [periplasm]
   Genes: ompC or KPN_02430 or ompF or ompN

150. L-lysine transport via diffusion (extracellular to periplasm)
   L-Lysine [extracellular space] ⇌ L-Lysine [periplasm]
   Genes: ompC or KPN_02430 or ompF or ompN

151. L-Lyxose transport via diffusion (extracellular to periplasm)
   L-Lyxose [extracellular space] ⇌ L-Lyxose [periplasm]
   Genes: ompC or KPN_02430 or ompF or ompN

152. D-Malate transport via diffusion (extracellular to periplasm)
   D-Malate [periplasm] → D-Malate [extracellular space]
   Genes: ompC or KPN_02430 or ompF or ompN

153. Malate transport via diffusion (extracellular to periplasm)
   L-Malate [extracellular space] ⇌ L-Malate [periplasm]
   Genes: ompC or KPN_02430 or ompF or ompN

154. Mannose 6-phosphate transport via diffusion (extracellular to periplasm)
   D-Mannose 6-phosphate [extracellular space] ⇌ D-Mannose 6-phosphate [periplasm]
   Genes: ompC or KPN_02430 or ompF or ompN

155. 2-O-alpha-mannosyl-D-glycerate transport via diffusion (extracellular to periplasm)
   2(alpha-D-Mannosyl)-D-glycerate [extracellular space] ⇌ 2(alpha-D-Mannosyl)-D-glycerate [periplasm]
   Genes: ompC or KPN_02430 or ompF or ompN

156. D-mannose transport via diffusion (extracellular to periplasm)
   D-Mannose [extracellular space] ⇌ D-Mannose [periplasm]
   Genes: ompC or KPN_02430 or ompF or ompN

157. Melibiose transport via diffusion (extracellular to periplasm)
   Melibiose C12H22O11 [extracellular space] ⇌ Melibiose C12H22O11 [periplasm]
   Genes: ompC or KPN_02430 or ompF or ompN

158. D-methionine transport via diffusion (extracellular to periplasm)
   D-Methionine [extracellular space] ⇌ D-Methionine [periplasm]
   Genes: ompC or KPN_02430 or ompF or ompN

159. L-methionine S-oxide diffusion (extracellular)
   L-Methionine Sulfoxide [extracellular space] ⇌ L-Methionine Sulfoxide [periplasm]
   Genes: ompC or KPN_02430 or ompF or ompN

160. L-methionine R-oxide diffusion (extracellular)
   L-methionine-R-sulfoxide [extracellular space] ⇌ L-methionine-R-sulfoxide [periplasm]
   Genes: ompC or KPN_02430 or ompF or ompN

161. L-methionine transport via diffusion (extracellular to periplasm)
   L-Methionine [extracellular space] ⇌ L-Methionine [periplasm]
   Genes: ompC or KPN_02430 or ompF or ompN

162. Magnesium (Mg+2) transport via diffusion (extracellular to periplasm)
   Magnesium [extracellular space] ⇌ Magnesium [periplasm]
   Genes: ompC or KPN_02430 or ompF or ompN

163. S-methyl-L-methionine transport via diffusion (extracellular to periplasm)
   S-Methyl-L-methionine [extracellular space] ⇌ S-Methyl-L-methionine [periplasm]
   Genes: ompC or KPN_02430 or ompF or ompN

164. Mannitol transport via diffusion (extracellular to periplasm)
   D-Mannitol [extracellular space] ⇌ D-Mannitol [periplasm]
   Genes: ompC or KPN_02430 or ompF or ompN

165. Manganese (Mn+2) transport via diffusion (extracellular to periplasm)
   Manganese [extracellular space] ⇌ Manganese [periplasm]
   Genes: ompC or KPN_02430 or ompF or ompN

166. Molybdate transport via diffusion (extracellular to periplasm)
   Molybdate [extracellular space] ⇌ Molybdate [periplasm]
   Genes: ompC or KPN_02430 or ompF or ompN

167. Methanesulfonate transport via diffusion (extracellular to periplasm)
   Methanesulfonate [extracellular space] ⇌ Methanesulfonate [periplasm]
   Genes: ompC or KPN_02430 or ompF or ompN

168. Nitrious oxide transport via diffusion (extracellular to periplasm)
   Nitrous oxide [extracellular space] ⇌ Nitrous oxide [periplasm]
   Genes: ompC or KPN_02430 or ompF or ompN

169. Nicotinic acid transport via diffusion (extracellular to periplasm)
   Nicotinate [extracellular space] ⇌ Nicotinate [periplasm]
   Genes: ompC or KPN_02430 or ompF or ompN

170. Sodium transport via diffusion (extracellular to periplasm)
   Sodium [extracellular space] ⇌ Sodium [periplasm]
   Genes: ompC or KPN_02430 or ompF or ompN

171. Ammonia transport via diffusion (extracellular to periplasm)
   Ammonium [extracellular space] ⇌ Ammonium [periplasm]
   Genes: ompC or KPN_02430 or ompF or ompN or KPN_SPONT

172. Nickel transport via diffusion (extracellular to periplasm)
   Nickel [extracellular space] ⇌ Nickel [periplasm]
   Genes: ompC or KPN_02430 or ompF or ompN

173. NMN transport via diffusion (extracellular to periplasm)
   NMN C11H14N2O8P [extracellular space] ⇌ NMN C11H14N2O8P [periplasm]
   Genes: ompC or KPN_02430 or ompF or ompN

174. Nitrite transport via diffusion (extracellular to periplasm)
   Nitrite [periplasm] → Nitrite [extracellular space]
   Genes: ompC or KPN_02430 or ompF or ompN

175. Nitrate transport via diffusion (extracellular to periplasm)
   Nitrate [periplasm] → Nitrate [extracellular space]
   Genes: ompC or KPN_02430 or ompF or ompN

176. Nitric oxide transport via diffusion (extracellular to periplasm)
   Nitric oxide [extracellular space] ⇌ Nitric oxide [periplasm]
   Genes: ompC or KPN_02430 or ompF or ompN

177. Superoxide anion transport via diffusion (extracellular to periplasm)
   Superoxide anion [extracellular space] ⇌ Superoxide anion [periplasm]
   Genes: ompC or KPN_02430 or ompF or ompN

178. Oxygen transport via diffusion (extracellular to periplasm)
   O2 [extracellular space] ⇌ O2 [periplasm]
   Genes: ompC or KPN_02430 or ompF or ompN

179. Octanoate transport via diffusion (extracellular to periplasm)
   Octanoate (n-C8:0) [extracellular space] ⇌ Octanoate (n-C8:0) [periplasm]
   Genes: ompC or KPN_02430 or ompF or ompN

180. Ornithine transport via diffusion (extracellular to periplasm)
   Ornithine [extracellular space] ⇌ Ornithine [periplasm]
   Genes: ompC or KPN_02430 or ompF or ompN

181. Orotate transport via diffusion (extracellular to periplasm)
   Orotate C5H3N2O4 [extracellular space] ⇌ Orotate C5H3N2O4 [periplasm]
   Genes: ompC or KPN_02430 or ompF or ompN

182. Phenethylacetaldehyde transport via diffusion (extracellular to periplasm)
   Phenylacetaldehyde [extracellular space] ⇌ Phenylacetaldehyde [periplasm]
   Genes: ompC or KPN_02430 or ompF or ompN

183. Phenethylamine transport via diffusion (extracellular to periplasm)
   Phenethylamine [periplasm] → Phenethylamine [extracellular space]
   Genes: ompC or KPN_02430 or ompF or ompN

184. L-phenylalanine transport via diffusion (extracellular to periplasm)
   L-Phenylalanine [extracellular space] ⇌ L-Phenylalanine [periplasm]
   Genes: ompC or KPN_02430 or ompF or ompN

185. Phosphate transport via diffusion (extracellular to periplasm)
   Phosphate [extracellular space] ⇌ Phosphate [periplasm]
   Genes: ompC or KPN_02430 or ompF or ompN

186. Pantothenate transport via diffusion (extracellular to periplasm)
   (R)-Pantothenate [extracellular space] ⇌ (R)-Pantothenate [periplasm]
   Genes: ompC or KPN_02430 or ompF or ompN

187. Propanal transport via diffusion (extracellular to periplasm)
   Propanal [extracellular space] ⇌ Propanal [periplasm]
   Genes: ompC or KPN_02430 or ompF or ompN

188. Propionate transport via diffusion
   Propionate (n-C3:0) [extracellular space] ⇌ Propionate (n-C3:0) [periplasm]
   Genes: ompC or KPN_02430 or ompF or ompN

189. 3-phenylpropionate transport via diffusion (extracellular to periplasm)
   Phenylpropanoate [extracellular space] ⇌ Phenylpropanoate [periplasm]
   Genes: ompC or KPN_02430 or ompF or ompN

190. Phosphonate transport via diffusion (extracellular to periplasm)
   Phosphonate [extracellular space] ⇌ Phosphonate [periplasm]
   Genes: ompC or KPN_02430 or ompF or ompN

191. L-Prolinylglycine transport via diffusion (extracellular to periplasm)
   L-Prolinylglycine [extracellular space] ⇌ L-Prolinylglycine [periplasm]
   Genes: ompC or KPN_02430 or ompF or ompN

192. L-proline transport via diffusion (extracellular to periplasm)
   L-Proline [extracellular space] ⇌ L-Proline [periplasm]
   Genes: ompC or KPN_02430 or ompF or ompN

193. Psicoselysine transporter via diffusion (extracellular)
   Psicoselysine [extracellular space] ⇌ Psicoselysine [periplasm]
   Genes: ompC or KPN_02430 or ompF or ompN

194. Phospho-L-serine transport via diffusion (extracellular to periplasm)
   O-Phospho-L-serine [extracellular space] ⇌ O-Phospho-L-serine [periplasm]
   Genes: ompC or KPN_02430 or ompF or ompN

195. Putrescine transport via diffusion (extracellular to periplasm)
   Putrescine [extracellular space] ⇌ Putrescine [periplasm]
   Genes: ompC or KPN_02430 or ompF or ompN

196. Pyruvate transport via diffusion (extracellular to periplasm)
   Pyruvate [extracellular space] ⇌ Pyruvate [periplasm]
   Genes: ompC or KPN_02430 or ompF or ompN

197. Ribose 5-phosphate transport via diffusion (extracellular to periplasm)
   Alpha-D-Ribose 5-phosphate [extracellular space] ⇌ Alpha-D-Ribose 5-phosphate [periplasm]
   Genes: ompC or KPN_02430 or ompF or ompN

198. Ribose transport via diffusion (extracellular to periplasm)
   D-Ribose [extracellular space] ⇌ D-Ribose [periplasm]
   Genes: ompC or KPN_02430 or ompF or ompN

199. L-rhamnose transport via diffusion (extracellular to periplasm)
   L-Rhamnose [extracellular space] ⇌ L-Rhamnose [periplasm]
   Genes: ompC or KPN_02430 or ompF or ompN

200. D-sorbitol transport via diffusion (extracellular to periplasm)
   D-Sorbitol [extracellular space] ⇌ D-Sorbitol [periplasm]
   Genes: ompC or KPN_02430 or ompF or ompN

201. L-serine transport via diffusion (extracellular to periplasm)
   L-Serine [extracellular space] ⇌ L-Serine [periplasm]
   Genes: ompC or KPN_02430 or ompF or ompN

202. Shikimate transport via diffusion (extracellular to periplasm)
   Shikimate [extracellular space] ⇌ Shikimate [periplasm]
   Genes: ompC or KPN_02430 or ompF or ompN

203. SO2 transport via diffusion (extracellular to periplasm)
   Sulfur dioxide [extracellular space] ⇌ Sulfur dioxide [periplasm]
   Genes: ompC or KPN_02430 or ompF or ompN

204. Sulfite transport via diffusion (extracellular to periplasm)
   Sulfite [extracellular space] ⇌ Sulfite [periplasm]
   Genes: ompC or KPN_02430 or ompF or ompN

205. Sulfate transport via diffusion (extracellular to periplasm)
   Sulfate [extracellular space] ⇌ Sulfate [periplasm]
   Genes: ompC or KPN_02430 or ompF or ompN

206. Spermidine transport via diffusion (extracellular to periplasm)
   Spermidine [extracellular space] ⇌ Spermidine [periplasm]
   Genes: ompC or KPN_02430 or ompF or ompN

207. Succinate transport via diffusion (extracellular to periplasm)
   Succinate [periplasm] → Succinate [extracellular space]
   Genes: ompC or KPN_02430 or ompF or ompN

208. Sulfoaceate transport via diffusion (extracellular to periplasm)
   Sulfoacetate [extracellular space] ⇌ Sulfoacetate [periplasm]
   Genes: ompC or KPN_02430 or ompF or ompN

209. Tartrate transport via diffusion (extracellular to periplasm)
   L-tartrate [periplasm] → L-tartrate [extracellular space]
   Genes: ompC or KPN_02430 or ompF or ompN

210. Taurine transport via diffusion (extracellular to periplasm)
   Taurine C2H7NO3S [extracellular space] ⇌ Taurine C2H7NO3S [periplasm]
   Genes: ompC or KPN_02430 or ompF or ompN

211. Thiocyanate transport via diffusion (extracellular to periplasm)
   Thiocyanate [extracellular space] ⇌ Thiocyanate [periplasm]
   Genes: ompC or KPN_02430 or ompF or ompN

212. Thymidine transport via diffusion (extracellular to periplasm)
   Thymidine C10H14N2O5 [extracellular space] ⇌ Thymidine C10H14N2O5 [periplasm]
   Genes: ompC or KPN_02430 or ompF or ompN

213. Thiamine transport via diffusion (extracellular to periplasm)
   Thiamin [extracellular space] ⇌ Thiamin [periplasm]
   Genes: ompC or KPN_02430 or ompF or ompN

214. Phospho-L-threonine transport via diffusion (extracellular to periplasm)
   L-Threonine O-3-phosphate [extracellular space] ⇌ L-Threonine O-3-phosphate [periplasm]
   Genes: ompC or KPN_02430 or ompF or ompN

215. L-threonine transport via diffusion (extracellular to periplasm)
   L-Threonine [periplasm] → L-Threonine [extracellular space]
   Genes: ompC or KPN_02430 or ompF or ompN

216. Thymine transport via diffusion (extracellular to periplasm)
   Thymine C5H6N2O2 [extracellular space] ⇌ Thymine C5H6N2O2 [periplasm]
   Genes: ompC or KPN_02430 or ompF or ompN

217. Trimethylamine N-oxide transport via diffusion (extracellular to periplasm)
   Trimethylamine N-oxide [extracellular space] ⇌ Trimethylamine N-oxide [periplasm]
   Genes: ompC or KPN_02430 or ompF or ompN

218. Trimethylamine transport via diffusion (extracellular to periplasm)
   Trimethylamine [extracellular space] ⇌ Trimethylamine [periplasm]
   Genes: ompC or KPN_02430 or ompF or ompN

219. Trehalose transport via diffusion (extracellular to periplasm)
   Trehalose [extracellular space] ⇌ Trehalose [periplasm]
   Genes: ompC or KPN_02430 or ompF or ompN

220. L-tryptophan transport via diffusion (extracellular to periplasm)
   L-Tryptophan [extracellular space] ⇌ L-Tryptophan [periplasm]
   Genes: ompC or KPN_02430 or ompF or ompN

221. Thiosulfate transport via diffusion (extracellular to periplasm)
   Thiosulfate [extracellular space] ⇌ Thiosulfate [periplasm]
   Genes: ompC or KPN_02430 or ompF or ompN

222. Tungstate transport via diffusion (extracellular to periplasm)
   Tungstate [extracellular space] ⇌ Tungstate [periplasm]
   Genes: ompC or KPN_02430 or ompF or ompN

223. Tyramine transport via diffusion (extracellular to periplasm)
   Tyramine [extracellular space] ⇌ Tyramine [periplasm]
   Genes: ompC or KPN_02430 or ompF or ompN

224. Phopho-L-tyrosine transport via diffusion (extracellular to periplasm)
   Phosphotyrosine [extracellular space] ⇌ Phosphotyrosine [periplasm]
   Genes: ompC or KPN_02430 or ompF or ompN

225. L-tyrosine transport via diffusion (extracellular to periplasm)
   L-Tyrosine [extracellular space] ⇌ L-Tyrosine [periplasm]
   Genes: ompC or KPN_02430 or ompF or ompN

226. UDP-N-acetyl-D-glucosamine transport via diffusion (extracellular to periplasm)
   UDP-N-acetyl-D-glucosamine [extracellular space] ⇌ UDP-N-acetyl-D-glucosamine [periplasm]
   Genes: ompC or KPN_02430 or ompF or ompN

227. UDP-N-acetyl-D-galactosamine transport via diffusion (extracellular to periplasm)
   UDP-N-acetyl-D-galactosamine [extracellular space] ⇌ UDP-N-acetyl-D-galactosamine [periplasm]
   Genes: ompC or KPN_02430 or ompF or ompN

228. UDPgalactose transport via diffusion (extracellular to periplasm)
   UDPgalactose [extracellular space] ⇌ UDPgalactose [periplasm]
   Genes: ompC or KPN_02430 or ompF or ompN

229. UDP-D-glucuronate transport via diffusion (extracellular to periplasm)
   UDP-D-glucuronate [extracellular space] ⇌ UDP-D-glucuronate [periplasm]
   Genes: ompC or KPN_02430 or ompF or ompN

230. UDPglucose transport via diffusion (extracellular to periplasm)
   UDPglucose [extracellular space] ⇌ UDPglucose [periplasm]
   Genes: ompC or KPN_02430 or ompF or ompN

231. UMP transport via diffusion (extracellular to periplasm)
   UMP C9H11N2O9P [extracellular space] ⇌ UMP C9H11N2O9P [periplasm]
   Genes: ompC or KPN_02430 or ompF or ompN

232. Uracil transport via diffusion (extracellular to periplasm)
   Uracil [extracellular space] ⇌ Uracil [periplasm]
   Genes: ompC or KPN_02430 or ompF or ompN

233. Urea transport via diffusion (extracellular to periplasm)
   Urea CH4N2O [extracellular space] ⇌ Urea CH4N2O [periplasm]
   Genes: ompC or KPN_02430 or ompF or ompN

234. L-valine transport via diffusion (extracellular to periplasm)
   L-Valine [extracellular space] ⇌ L-Valine [periplasm]
   Genes: ompC or KPN_02430 or ompF or ompN

235. Xanthine transport via diffusion (extracellular to periplasm)
   Xanthine [extracellular space] ⇌ Xanthine [periplasm]
   Genes: ompC or KPN_02430 or ompF or ompN

236. XMP transport via diffusion (extracellular to periplasm)
   Xanthosine 5'-phosphate [extracellular space] ⇌ Xanthosine 5'-phosphate [periplasm]
   Genes: ompC or KPN_02430 or ompF or ompN

237. Xanthosine transport via diffusion (extracellular to periplasm)
   Xanthosine [extracellular space] ⇌ Xanthosine [periplasm]
   Genes: ompC or KPN_02430 or ompF or ompN

238. L-xylulose transport via diffusion (extracellular to periplasm)
   L-Xylulose [extracellular space] ⇌ L-Xylulose [periplasm]
   Genes: ompC or KPN_02430 or ompF or ompN

239. D-xylose transport via diffusion (extracellular to periplasm)
   D-Xylose [extracellular space] ⇌ D-Xylose [periplasm]
   Genes: ompC or KPN_02430 or ompF or ompN

240. Zinc (Zn+2) transport via diffusion (extracellular to periplasm)
   Zinc [extracellular space] ⇌ Zinc [periplasm]
   Genes: ompC or KPN_02430 or ompF or ompN

Subsystem: Transport, Outer Membrane Porin